Organism: Homo sapiens
Category: Metabolic

Description
A triglyceride (TG, triacylglycerol, TAG, or triacylglyceride) is an ester derived from glycerol and three fatty acids. Triglycerides are the main constituents of body fat in humans and other animals, as well as vegetable fat. They are also present in the blood to enable the bidirectional transference of adipose fat and blood glucose from the liver, and are a major component of human skin oils. (Wikipedia) De novo biosynthesis of triglycerides is also known as the phosphatidic acid pathway, and it is mainly associated with the liver and adipose tissue. All membrane-localized enzymes are coloured dark green in the image. First, dihydroxyacetone phosphate (or glycerone phosphate) from glycolysis is used by the cytosolic enzyme glycerol-3-phosphate dehydrogenase [NAD(+)] to synthesize sn-glycerol 3-phosphate. Second, the mitochondrial outer membrane enzyme glycerol-3-phosphate acyltransferase esterifies an acyl-group to the sn-1 position of sn-glycerol 3-phosphate to form 1-acyl-sn-glycerol 3-phosphate (lysophosphatidic acid or LPA). The next three steps are localized to the endoplasmic reticulum membrane. The enzyme 1-acyl-sn-glycerol-3-phosphate acyltransferase converts LPA into phosphatidic acid (1,2-diacyl-sn-glycerol 3-phosphate) by esterifying an acyl-group to the sn-2 position of the glycerol backbone. Next, magnesium-dependent phosphatidate phosphatase catalyzes the conversion of phosphatidic acid into diacylglycerol. Last, the enzyme diacylglycerol O-acyltransferase synthesizes triacylglycerol from diacylglycerol and a fatty acyl-CoA.

Steps
1. NADH + Dihydroxyacetone phosphate + Hydrogen Ion => NAD + Glycerol 3-phosphate; enzyme: Glycerol-3-phosphate dehydrogenase [NAD(+)], cytoplasmic (GPD1)
2. Oleoyl-CoA + Glycerol 3-phosphate => Coenzyme A + LPA(18:1(9Z)/0:0); enzyme: Glycerol-3-phosphate acyltransferase 1, mitochondrial (GPAM)
3. LPA(18:1(9Z)/0:0) + alpha-Linolenoyl-CoA => Coenzyme A + PA(18:1(9Z)/18:3(9Z,12Z,15Z)); enzyme: 1-acyl-sn-glycerol-3-phosphate acyltransferase alpha (AGPAT1)
4. Water + PA(18:1(9Z)/18:3(9Z,12Z,15Z)) => DG(18:1(9Z)/18:3(9Z,12Z,15Z)/0:0) + Phosphate; enzyme: Phosphatidate phosphatase LPIN1 (LPIN1)
5. Docosahexaenoyl-CoA + DG(18:1(9Z)/18:3(9Z,12Z,15Z)/0:0) => Coenzyme A + TG(18:1(9Z)/18:3(9Z,12Z,15Z)/22:6(4Z,7Z,10Z,13Z,16Z,19Z)); enzyme: Diacylglycerol O-acyltransferase 1 (DGAT1)

Linked pathways
Glycolysis via Dihydroxyacetone phosphate

Proteins
Glycerol-3-phosphate acyltransferase 1, mitochondrial (GPAM, Q9HCL2); Glycerol-3-phosphate dehydrogenase [NAD(+)], cytoplasmic (GPD1, P21695); 1-acyl-sn-glycerol-3-phosphate acyltransferase alpha (AGPAT1, Q99943); Diacylglycerol O-acyltransferase 1 (DGAT1, O75907); Phosphatidate phosphatase LPIN1 (LPIN1, Q14693)

Metabolites
Coenzyme A; DG(18:1(9Z)/18:3(9Z,12Z,15Z)/0:0); Dihydroxyacetone phosphate; Docosahexaenoyl-CoA; Glycerol 3-phosphate; Hydrogen Ion; LPA(18:1(9Z)/0:0); NAD; NADH; Oleoyl-CoA; PA(18:1(9Z)/18:3(9Z,12Z,15Z)); Phosphate; TG(18:1(9Z)/18:3(9Z,12Z,15Z)/22:6(4Z,7Z,10Z,13Z,16Z,19Z)); Water; alpha-Linolenoyl-CoA

References
PMID 18238778, PMID 21873652, PMID 16214399, PMID 8944226, PMID 24549054, PMID 7772607, PMID 14702039, PMID 17974005

Pathway: De Novo Triacylglycerol Biosynthesis TG(18:1(9Z)/18:3(9Z,12Z,15Z)/22:6(4Z,7Z,10Z,13Z,16Z,19Z)) (SMP0022480, PW023355)